AGORA2 Lachnoclostridium nov ERR2230115: Glycine, serine, alanine, and threonine metabolism
Organism: Lachnoclostridium nov ERR2230115
11 reactions and 12 genes.
Reactions are grouped by the subsystem they have in other AGORA2 strains.

1. aspartate kinase, irreversible (ASPKi)
   L-aspartate + ATP => 4-Phospho-L-aspartate + ADP  (cytoplasm)
   Genes: ERR2230115.contigs.RAST.CDS.2932

2. aspartate-semialdehyde dehydrogenase (ASAD), EC 1.2.1.11
   L-Aspartate 4-semialdehyde + NADP+ + phosphate <=> 4-Phospho-L-aspartate + H+ + NADPH  (cytoplasm)
   Genes: ERR2230115.contigs.RAST.CDS.3245
   MetaNetX MNXR832

3. Glycine Hydroxymethyltransferase, Reversible (GHMT2r), EC 2.1.2.1
   L-serine + 5,6,7,8-Tetrahydrofolate <=> Glycine + H2O + 5,10-Methylenetetrahydrofolate  (cytoplasm)
   Genes: ERR2230115.contigs.RAST.CDS.185
   Rhea 15484; KEGG R00945; MetaNetX MNXR100142

4. homoserine dehydrogenase (NADH) (HSDx), EC 1.1.1.3
   L-homoserine + NAD+ <=> L-Aspartate 4-semialdehyde + H+ + NADH  (cytoplasm)
   Genes: ERR2230115.contigs.RAST.CDS.3112 or ERR2230115.contigs.RAST.CDS.749
   MetaNetX MNXR3044

5. homoserine dehydrogenase (NADPH) (HSDy), EC 1.1.1.3
   L-homoserine + NADP+ <=> L-Aspartate 4-semialdehyde + H+ + NADPH  (cytoplasm)
   Genes: ERR2230115.contigs.RAST.CDS.3112 or ERR2230115.contigs.RAST.CDS.749
   MetaNetX MNXR3045

6. homoserine kinase (HSK), EC 2.7.1.39
   ATP + L-homoserine => ADP + H+ + O-phosphonato-L-homoserine(2-)  (cytoplasm)
   Genes: ERR2230115.contigs.RAST.CDS.529
   Rhea 13988; KEGG R01771; MetaNetX MNXR100737

7. Threonine Synthase (THRS), EC 4.2.3.1
   H2O + O-phosphonato-L-homoserine(2-) => phosphate + L-threonine  (cytoplasm)
   Genes: ERR2230115.contigs.RAST.CDS.2063
   KEGG R01466; MetaNetX MNXR104846

8. Threonine aldolase (THRAi)
   L-threonine => Acetaldehyde + Glycine  (cytoplasm)
   Genes: ERR2230115.contigs.RAST.CDS.2561

9. L-Threonine Deaminase (THRD_L), EC 4.3.1.19
   L-threonine => 2-Oxobutanoate + Ammonium  (cytoplasm)
   Genes: ERR2230115.contigs.RAST.CDS.1972
   KEGG R00996; MetaNetX MNXR104714

10. 3-Phospho-D-glycerateNAD+ 2-oxidoreductase (PGCDr), EC 1.1.1.95
   3-Phospho-D-glycerate + NAD+ <=> 3-phosphonatooxypyruvate(3-) + H+ + NADH  (cytoplasm)
   Genes: ERR2230115.contigs.RAST.CDS.1833 or ERR2230115.contigs.RAST.CDS.3276
   MetaNetX MNXR4184

11. Phosphoserine Transaminase (PSERT), EC 2.6.1.52
   3-phosphonatooxypyruvate(3-) + L-glutamate => 2-Oxoglutarate + O-Phospho-L-serine  (cytoplasm)
   Genes: ERR2230115.contigs.RAST.CDS.3277
   Rhea 14332; KEGG R04173; MetaNetX MNXR103225